One subsystem of Path2Models BMID000000140454, a genome-scale metabolic model of Bradyrhizobium japonicum (strain USDA 110): 7 reactions and 6 genes.
The model assigns no subsystems; reactions are grouped by the KEGG pathway of their KEGG reaction, so a group may be only a fragment of its pathway. Arrows are two-way because the pipeline did not curate directions.

- 4-hydroxycinnamyl alcohol ⇌ p-hydroxyphenyl lignin in the intracellular. Donor:hydrogen-peroxide oxidoreductase (EC 1.11.1.21, 1.11.1.7), encoded by blr0778. KEGG R04007.
- coniferol ⇌ guaiacyl lignin in the intracellular. Donor:hydrogen-peroxide oxidoreductase (EC 1.11.1.21, 1.11.1.7), encoded by blr0778. KEGG R02596.
- sinapyl alcohol ⇌ syringal lignin in the intracellular. Donor:hydrogen-peroxide oxidoreductase (EC 1.11.1.21, 1.11.1.7), encoded by blr0778. KEGG R03919.
- H2O + cis-beta-D-glucosyl-2-hydroxycinnamate ⇌ cis-2-coumarate + D-glucopyranose in the intracellular. beta-D-Glucosyl-2-coumarinate glucohydrolase (EC 3.2.1.21), encoded by bll6177 or blr1365 or blr4657. KEGG R04998.
- H2O + coumarin ⇌ H(+) + cis-2-coumarate in the intracellular. R04999, no gene assigned. KEGG R04999.
- H2O + NADP(+) + coniferyl aldehyde ⇌ 2 H(+) + ferulate + NADPH in the intracellular. Coniferyl aldehyde:NADP oxidoreductase (EC 1.2.1.68), encoded by MetaCyc_GJEJ_7941_MONOMER. KEGG R05701.
- diphosphate(3-) + AMP + feruloyl-CoA ⇌ CoA + ATP + ferulate in the intracellular. Ferulate:CoA ligase (AMP-forming) (EC 6.2.1.12, 6.2.1.34), encoded by MetaCyc_GJEJ_7901_MONOMER. KEGG R02194.

Subsystem: Phenylpropanoid biosynthesis